2702.97 (emmamglass/bacterialvaginosis_interactions): Glycine, serine and threonine metabolism
Organism: Gardnerella vaginalis
10 reactions and 11 genes.
The model file names no subsystems; reactions are grouped by the subsystem or pathway that their identifiers have in BiGG, VMH, KEGG or MetaCyc, so a group may be only a fragment of its pathway.
The model names genes by KEGG entries, such as gvg:HMPREF0421_20315. These are probably homologs, not this organism's own genes.

1. Homoserine Dehydrogenase, EC 1.1.1.3
   L-Homoserine + NAD ⇌ L-Aspartate4-semialdehyde + NADH + H+  (cytosol)
   Genes: gvg:HMPREF0421_20315

2. Homoserine Dehydrogenase, EC 1.1.1.3
   NADP + L-Homoserine ⇌ NADPH + H+ + L-Aspartate4-semialdehyde  (cytosol)
   Genes: gvg:HMPREF0421_20315

3. Aspartate-Semialdehyde Dehydrogenase, EC 1.2.1.11
   NADPH + H+ + 4-Phospho-L-aspartate ⇌ NADP + Phosphate + L-Aspartate4-semialdehyde  (cytosol)
   Genes: kci:CKCE_0405 or gvg:HMPREF0421_20040

4. Aspartate Kinase, EC 2.7.2.4
   ATP + L-Aspartate ⇌ 4-Phospho-L-aspartate + ADP  (cytosol)
   Genes: gvg:HMPREF0421_20042 or blo:BL0493

5. Creatine amidinohydrolase, EC 3.5.3.3
   Creatine + H2O → Urea + Sarcosine  (cytosol)
   Genes: bph:Bphy_6284

6. L-O-Phosphoserine phosphohydrolase, EC 3.1.3.3
   phosphoserine + H2O → L-Serine + Phosphate  (cytosol)
   Genes: gvg:HMPREF0421_20795

7. L-Serine Ammonia-Lyase, EC 4.2.1.13, 4.3.1.17, 4.3.1.19
   L-Serine → NH3 + Pyruvate  (cytosol)
   Genes: gvg:HMPREF0421_20456

8. L-Serine Hydro-Lyase [Adding 1-C-(Indol-3-Yl)Glycerol 3-Phosphate; L-Tryptophan And Glyceraldehyde-3-Phosphate-Forming], EC 4.2.1.20
   Indoleglycerol phosphate + L-Serine ⇌ H2O + L-Tryptophan + Glyceraldehyde3-phosphate  (cytosol)

9. ATP:L-homoserine O-phosphotransferase, EC 2.7.1.39
   ATP + L-Homoserine → ADP + H+ + O-Phospho-L-homoserine  (cytosol)
   Genes: gvg:HMPREF0421_20316 or gvg:HMPREF0421_20507

10. O-Phospho-L-homoserine phospho-lyase (adding water), EC 4.2.3.1, 4.2.99.2
   O-Phospho-L-homoserine + H2O → L-Threonine + Phosphate  (cytosol)
   Genes: gvg:HMPREF0421_20865

Genes: gvg:HMPREF0421_20315, gvg:HMPREF0421_20042, blo:BL0493, bph:Bphy_6284, gvg:HMPREF0421_20795, gvg:HMPREF0421_20865, gvg:HMPREF0421_20316, gvg:HMPREF0421_20507, gvg:HMPREF0421_20456, kci:CKCE_0405, gvg:HMPREF0421_20040